# Nucleotide excision repair - Shigella sp. PIB
KEGG pathway shig03420
Organism: Shigella sp. PIB (Prokaryotes > Bacteria > Enterobacteria > Shigella)
Projected from a reference pathway through KEGG orthologs, so not all of it need apply to this organism.
Only part of this genome's gene assignments is listed here.
Class: Genetic Information Processing > Replication and repair

[Genes]
  ligB (LXH19_00355): DNA ligase (NAD+) [K01972; EC 6.5.1.2]
  ligA (LXH19_07010): DNA ligase (NAD+) [K01972; EC 6.5.1.2]
  polA (LXH19_21560): DNA polymerase I [K02335; EC 2.7.7.7]
  uvrD (LXH19_21815): ATP-dependent DNA helicase UvrD/PcrA/SRS2 [K03657; EC 5.6.2.4]
  uvrA (LXH19_20525): excinuclease ABC subunit A [K03701]
  uvrB (LXH19_14995): excinuclease ABC subunit B [K03702]
  uvrC (LXH19_09385): excinuclease ABC subunit C [K03703]
  mfd (LXH19_13120): transcription-repair coupling factor (superfamily II helicase) [K03723; EC 5.6.2.4]
